1653434.0 (lanl/friendlyNets): Fructose and mannose metabolism
Organism: Sellimonas intestinalis
5 reactions and 3 genes.
The model file names no subsystems; reactions are grouped by the subsystem or pathway that their identifiers have in BiGG, VMH, KEGG or MetaCyc, so a group may be only a fragment of its pathway.

1. ATP:D-fructose-1-phosphate 6-phosphotransferase (rxn01492_c0), EC 2.7.1.56
   ATP + D-fructose-1-phosphate -> ADP + H+ + D-fructose-1,6-bisphosphate  (cytosol)
   Genes: UOX63834.1

2. D-Fructose 1-phosphate D-glyceraldehyde-3-phosphate-lyase (rxn01870_c0), EC 4.1.2.13
   D-fructose-1-phosphate <-> D-Glyceraldehyde + Glycerone-phosphate  (cytosol)
   Genes: UOX63505.1

3. L-Rhamnose ketol-isomerase (rxn01761_c0), EC 5.3.1.14
   L-Rhamnose <-> L-Rhamnulose  (cytosol)
   Genes: UOX62935.1

4. L-Rhamnose ketol-isomerase (rxn15337_c0), EC 5.3.1.14
   beta-L-Rhamnose <-> L-Rhamnulose  (cytosol)
   Genes: UOX62935.1

5. L-Rhamnose ketol-isomerase (rxn15338_c0), EC 5.3.1.14
   alpha-L-Rhamnose <-> L-Rhamnulose  (cytosol)
   Genes: UOX62935.1